Nicotinate and nicotinamide metabolism in Synechococcus sp. RCC307
Subsystem of KBase model GCF_000063525.1, a genome-scale metabolic model of Synechococcus sp. RCC307. It holds 9 reactions and 11 genes.
The model file names no subsystems; reactions are grouped by the subsystem or pathway that their identifiers have in BiGG, VMH, KEGG or MetaCyc, so a group may be only a fragment of its pathway.

- NAD + NADPH <=> NADH + NADP in the cytosol. NADPH:NAD+ oxidoreductase (B-specific) (EC 1.6.1.1, 1.6.1.2, 1.6.1.3), encoded by SYNRCC307_RS02985 or (SYNRCC307_RS01700 and SYNRCC307_RS01695) or SYNRCC307_RS01690.
- ATP + NAD <=> NADP + ADP + H+ in the cytosol. ATP:NAD+ 2'-phosphotransferase (EC 2.7.1.23), encoded by SYNRCC307_RS10880 and SYNRCC307_RS08325.
- O2 + L-Aspartate => H2O2 + H+ + Iminoaspartate in the cytosol. L-aspartate:oxygen oxidoreductase (EC 1.4.3.16), encoded by SYNRCC307_RS01425.
- Glycerone-phosphate + Iminoaspartate => 2 H2O + Phosphate + Quinolinate in the cytosol. glycerone phosphate:iminosuccinate alkyltransferase (cyclizing) (EC 2.5.1.72), encoded by SYNRCC307_RS06820.
- H+ + PRPP + Quinolinate => CO2 + PPi + Nicotinate ribonucleotide in the cytosol. Nicotinate-nucleotide:pyrophosphate phosphoribosyltransferase (carboxylating) (EC 2.4.2.19), encoded by SYNRCC307_RS10685.
- ATP + Nicotinate ribonucleotide <=> PPi + Deamido-NAD in the cytosol. ATP:nicotinamide-nucleotide adenylyltransferase (EC 2.7.7.1, 2.7.7.18), encoded by SYNRCC307_RS08920.
- H2O + ATP + L-Glutamine + Deamido-NAD => NAD + PPi + AMP + L-Glutamate + 2 H+ in the cytosol. Deamido-NAD+:L-glutamine amido-ligase (AMP-forming) (EC 6.3.5.1), encoded by SYNRCC307_RS08925.
- ATP + NH3 + Deamido-NAD => NAD + PPi + AMP + 2 H+ in the cytosol. deamido-NAD+:ammonia ligase (AMP-forming) (EC 6.3.1.5, 6.3.5.1), encoded by SYNRCC307_RS08925.
- PRPP + Niacin => PPi + Nicotinate ribonucleotide in the cytosol. Nicotinate D-ribonucleotide:diphosphate phosphoribosyltransferase (EC 2.4.2.11), no gene assigned.